One subsystem of Lactobacillus_coryniformis_subsp_coryniformis_CECT_5711 (opencobra/cobratoolbox), a genome-scale metabolic model of Loigolactobacillus coryniformis: 4 reactions and 5 genes.

1. dimethylallyltranstransferase, EC 2.5.1.1
   Dimethylallyl diphosphate + Isopentenyl diphosphate => Diphosphate + Geranyl diphosphate  (cytosol)
   Genes: unknown gene and g.25201.CDS.109 and unknown genes

2. geranyltranstransferase, EC 2.5.1.10
   Isopentenyl diphosphate + Geranyl diphosphate => Diphosphate + Farnesyl diphosphate  (cytosol)
   Genes: g.25201.CDS.109 and unknown genes

3. farnesyltranstransferase, EC 2.5.1.29
   Isopentenyl diphosphate + Farnesyl diphosphate => Diphosphate + 2-trans,6-trans,10-trans-geranylgeranyl diphosphate(3-)  (cytosol)
   Genes: (g.25201.CDS.1838 or g.25201.CDS.1817) or g.25201.CDS.1697

4. farnesyltranstransferase (trans,trans,cis-geranylgeranyl diphosphate-generating), EC 2.5.1.-
   Isopentenyl diphosphate + Farnesyl diphosphate => Diphosphate + trans,trans,cis-Geranylgeranyl diphosphate  (cytosol)
   Genes: g.25201.CDS.611

Genes: g.25201.CDS.109, g.25201.CDS.1838, g.25201.CDS.1817, g.25201.CDS.1697, g.25201.CDS.611

Subsystem: Cholesterol metabolism